Sulfur metabolism in Thiocystis violascens DSM 198
Subsystem of KBase model GCF_000227745.2, a genome-scale metabolic model of Thiocystis violascens DSM 198. It holds 4 reactions and 5 genes.
The model file names no subsystems; reactions are grouped by the subsystem or pathway that their identifiers have in BiGG, VMH, KEGG or MetaCyc, so a group may be only a fragment of its pathway.

reaction | equation | compartment | EC | gene rule | PMID
rxn11934_c0: AMP,sulfite:acceptor oxidoreductase (adenosine-5'-phosphosulfate-forming) | APS + FADH2 -> FAD + AMP + 2 H+ + Sulfite | cytosol | 1.8.99.2 | THIVI_RS15990 and THIVI_RS15985 | -
rxn00623_c0: hydrogen-sulfide:NADP+ oxidoreductase | 3 H2O + 3 NADP + H2S <-> 3 NADPH + 3 H+ + Sulfite | cytosol | 1.8.1.2, 1.8.2.2 | THIVI_RS06810 and THIVI_RS06815 | -
rxn05256_c0: AMP,sulfite:thioredoxin-disulfide oxidoreductase(adenosine-5'-phosphosulfate-forming) | APS + trdrd -> AMP + H+ + Sulfite + trdox | cytosol | 1.8.4.10 | THIVI_RS06820 | -
rxn05239_c0: adenosine 3',5'-bisphosphate,sulfite:oxidized-thioredoxin oxidoreductase (3'-phosphoadenosine-5'-phosphosulfate -forming) | 3-phosphoadenylylsulfate + trdrd -> Adenosine 3-5-bisphosphate + H+ + Sulfite + trdox | cytosol | 1.8.4.8 | THIVI_RS06820 | -

Genes: THIVI_RS15990, THIVI_RS15985, THIVI_RS06820, THIVI_RS06810, THIVI_RS06815